One subsystem of output_orthofinder_from_ec042 (PaulineGHG/aucomana), a genome-scale metabolic model of an organism or community that the file does not name: 7 reactions and 7 genes.

- α-D-Kdo-(2→4)-α-D-Kdo-(2→6)-lipid A (E. coli) + ADP-L-glycero-β-D-manno-heptose -> heptosyl-Kdo2-lipid A + ADP + H+ in the cytosol. lipopolysaccharide heptosyltransferase 1, encoded by SF3661.
- heptosyl-Kdo2-lipid A + ADP-L-glycero-β-D-manno-heptose -> H+ + (heptosyl)2-Kdo2-lipid A + ADP in the cytosol. ADP-heptose-LPS heptosyltransferase II, encoded by SF3660.
- UDP-α-D-glucose + (heptosyl)2-Kdo2-lipid A -> H+ + glucosyl-(heptosyl)2-Kdo2-lipid A + UDP in the cytosol. UDP-glucose:(heptosyl) LPS alpha-1,3-glucosyltransferase, encoded by SF3668.
- glucosyl-(heptosyl)2-Kdo2-lipid A + ATP -> H+ + glucosyl-(heptosyl)2-Kdo2-lipid A-phosphate + ADP in the cytosol. heptosyl-I-kinase, encoded by SF3667.
- glucosyl-(heptosyl)2-Kdo2-lipid A-phosphate + ADP-L-glycero-β-D-manno-heptose -> H+ + glucosyl-(heptosyl)3-Kdo2-lipid A-phosphate + ADP in the cytosol. heptosyl-III-transferase, encoded by SF3669.
- UDP-α-D-glucose + galactosyl-(1→6)-glucosyl-(1→3)-(heptosyl)3-Kdo2-lipid A-bisphosphate -> galactosyl-(glucosyl)2-(heptosyl)3-Kdo2-lipid A-bisphosphate + UDP + H+ in the cytosol. UDP-galactose:(glucosyl) LPS alpha-1,3-galactosyltransferase, encoded by SF3666.
- UDP-α-D-glucose + galactosyl-(glucosyl)2-(heptosyl)3-Kdo2-lipid A-bisphosphate -> galactosyl-(glucosyl)3-(heptosyl)3-Kdo2-lipid A-bisphosphate + UDP + H+ in the cytosol. UDP-glucose:(galactosyl) LPS alpha-1,2-glucosyltransferase, encoded by SF3664.

Subsystem: lipid A-core biosynthesis (E. coli K-12)